Organism: Saccharomyces cerevisiae
Category: Metabolic

Summary
The biosynthesis of cardiolipin (CL) begins in the endoplasmic reticulum. Glycerone phosphate interacts with an NADPH resulting in the release of NADP and glycerol 3-phosphate. Glycerol 3-phosphate reacts with glycerol-3-phosphate O-acyltransferase resulting in the release of 1-acyl-sn-glycerol 3-phosphate (lysophosphatidic acid or LysoPA). The resulting compound reacts with an acyl-CoA via lysophosphatidate acyltransferase, resulting in the release of a phosphatidic acid (PA or 1,2-diacyl-sn-glycerol 3-phosphate). Phosphatidic acid is transported to the mitochondrial outer membrane. Once in, it gets transported into the mitochondrial inner membrane. The phosphatidic acid reacts with cytidine triphosphate through a phosphatidate cytidyltransferase resulting in the release of a CDP-diacylglycerol (CDP-DG). The resulting compound reacts with a glycerol 3-phosphate through a CDP-diacylglycerol-glycerol-3-phosphate 3-phosphatidyltransferase resulting in the release of cytidine monophosphate and phosphatidylglycerophosphate (PGP). PGP reacts with phosphatidylglycerophosphatase GEP4 resulting in the release of phosphatidylglycerol (PG). PG reacts with a CDP-DG through a cardiolipin synthase resulting in the release of CL and cytidine monophosphate. Cardiolipin remodelling begins with the removal of an acyl chain to form 1-monolysocardiolipin (1-MLCL) via the lipase Cld1p. This is followed by the enzyme Taz1p transferring an acyl chain from a phospholipid (e.g. phosphatidylcholine) to reform cardiolipin.

Proteins
Glycerol-3-phosphate O-acyltransferase 2 (GPT2, P36148); Glycerol-3-phosphate O-acyltransferase 1 (SCT1, P32784); acyl-CoA:lyso-phospholipid acyltransferase (ALE1, Q08548); Probable 1-acyl-sn-glycerol-3-phosphate acyltransferase (SLC1, P33333); Lipase 4 (TGL4, P36165); Lysophosphatidic acid:oleoyl-CoA acyltransferase 1 (LOA1, Q06508); Lipase 5 (TGL5, Q12043); CDP-diacylglycerol--glycerol-3-phosphate 3-phosphatidyltransferase (PGS1, P25578); Phosphatidate cytidylyltransferase, mitochondrial (TAM41, P53230); Phosphatidylglycerophosphatase GEP4, mitochondrial (GEP4, P38812); Protein UPS1, mitochondrial (UPS1, Q05776); Mitochondrial distribution and morphology protein 34 (MDM34, P53083); Phosphatidate cytidylyltransferase (CDS1, P38221); Mitochondrial distribution and morphology protein 35 (MDM35, O60200); Maintenance of mitochondrial morphology protein 1 (MMM1, P41800); Mitochondrial distribution and morphology protein 10 (MDM10, P18409); Mitochondrial distribution and morphology protein 12 (MDM12, Q92328); Cardiolipin synthase (CMP-forming) (CRD1, Q07560); lipase Cldp1 (CENPK1137D_3078, N1P9W4); transacylase Taz1p (CENPK1137D_1833, N1NWI7)

Metabolites
(2E)-Hexadecenoyl-CoA; 1-MLCL(0:0/16:0/16:0/16:0); 1-palmitoylglycerol 3-phosphate; 2-MLCL(16:0/16:0/16:0/0:0); CDP-DG(12:0/15:1(11Z)); CDP-DG(15:1(11Z)/20:0); CL(12:0/15:1(11Z)/15:1(11Z)/20:0); Coenzyme A; Cytidine monophosphate; Cytidine triphosphate; Glycerol 3-phosphate; Glycerone phosphate; Hydrogen Ion; NADP; NADPH; PA(12:0/15:1(11Z)); PG(16:0/16:0); PGP(16:0/16:0); Palmityl-CoA; Phosphate; Pyrophosphate; Water

Steps
1. Hydrogen Ion + Glycerone phosphate + NADPH => NADP + Glycerol 3-phosphate
2. (2E)-Hexadecenoyl-CoA + Glycerol 3-phosphate => Coenzyme A + 1-palmitoylglycerol 3-phosphate; catalysed by Glycerol-3-phosphate O-acyltransferase (GPT2, SCT1)
3. Palmityl-CoA + 1-palmitoylglycerol 3-phosphate => Coenzyme A + PA(12:0/15:1(11Z)); catalysed by oleoyl-CoA: lysophosphatidate acyltransferase (LOA1, ALE1, TGL4, SLC1, TGL5)
4. Transport: PA(12:0/15:1(11Z)) [Mitochondrial Outer Membrane] => PA(12:0/15:1(11Z)) [Inner Membrane]; transporter: Ups1/Mdm35p heterodimer (UPS1, MDM35)
5. Transport: PA(12:0/15:1(11Z)) [Endoplasmic Reticulum] => PA(12:0/15:1(11Z)) [Mitochondrial Outer Membrane]; transporter: ERMES COMPLEX (MMM1, MDM12, MDM10, MDM34)
6. Cytidine triphosphate + Hydrogen Ion + PA(12:0/15:1(11Z)) => CDP-DG(12:0/15:1(11Z)) + Pyrophosphate; catalysed by Phosphatidate cytidylyltransferase (CDS1, TAM41); EC 2.7.7.41
7. CDP-DG(12:0/15:1(11Z)) + Glycerol 3-phosphate => Cytidine monophosphate + PGP(16:0/16:0) + Hydrogen Ion; catalysed by CDP-diacylglycerol--glycerol-3-phosphate 3-phosphatidyltransferase (PGS1); EC 2.7.8.5
8. Water + PGP(16:0/16:0) => PG(16:0/16:0) + Phosphate; catalysed by Phosphatidylglycerophosphatase GEP4, mitochondrial (GEP4); EC 3.1.3.27
9. PG(16:0/16:0) + CDP-DG(15:1(11Z)/20:0) => Cytidine monophosphate + Hydrogen Ion + CL(12:0/15:1(11Z)/15:1(11Z)/20:0); catalysed by Cardiolipin synthase (CMP-forming) (CRD1); EC 2.7.8.41
10. CL(12:0/15:1(11Z)/15:1(11Z)/20:0) => CL(12:0/15:1(11Z)/15:1(11Z)/20:0) (the change is not specified)
11. CL(12:0/15:1(11Z)/15:1(11Z)/20:0) => 1-MLCL(0:0/16:0/16:0/16:0); catalysed by lipase Cldp1 (CENPK1137D_3078)
12. 1-MLCL(0:0/16:0/16:0/16:0) => 2-MLCL(16:0/16:0/16:0/0:0)
13. 2-MLCL(16:0/16:0/16:0/0:0) => 2-MLCL(16:0/16:0/16:0/0:0) (the change is not specified)
14. 2-MLCL(16:0/16:0/16:0/0:0) => CL(12:0/15:1(11Z)/15:1(11Z)/20:0); catalysed by transacylase Taz1p (CENPK1137D_1833)

Pathway: Cardiolipin Biosynthesis CL(12:0/15:1(11Z)/15:1(11Z)/20:0) (SMP0006137, PW006935)